One subsystem of AGORA2 Salmonella enterica subsp enterica serovar Agona str 66 F 99, a genome-scale metabolic model of Salmonella enterica subsp enterica serovar Agona str 66 F 99, version 2.01: 35 reactions and 39 genes.

reaction | equation | compartment | EC | gene rule | PMID
acyl-CoA dehydrogenase (Isobutiryl-CoA) | 2 isobutyryl-CoA(4-) + O2 → 2 2-Methylprop-2-enoyl-CoA + 2 H2O | cytosol | 1.3.8.1 | SA66_RS17935 | -
(2S)-alpha-Leucine 2,3-aminomutase | L-leucine ⇌ (3R)-beta-Leucine | cytosol | - | SA66_RS04495 | -
dihydroxy-acid dehydratase (2,3-dihydroxy-3-methylbutanoate) | (R)-2,3-Dihydroxy-3-methylbutanoate → 3-methyl-2-oxobutanoate + H2O | cytosol | 4.2.1.9 | 1265634.3.4636.peg | -
3-methyl-2-oxobutanoate synthase | 3-Carboxy-3-hydroxy-4-methylpentanoate + CoA + H+ ⇌ 3-methyl-2-oxobutanoate + Acetyl-CoA + H2O | cytosol | 2.3.3.13, 4.1.3.12 | 1265634.3.549.peg | -
Valine Transaminase | 2-Oxoglutarate + L-valine ⇌ 3-methyl-2-oxobutanoate + L-glutamate | cytosol | 2.6.1.42, 2.6.1.6 | 1265634.3.4637_18.peg | -
Valine-pyruvate aminotransferase, reversible | Pyruvate + L-valine ⇌ 3-methyl-2-oxobutanoate + L-alanine | cytosol | 2.6.1.66 | 1265634.3.2992.peg | -
Isoleucine Transaminase | 2-Oxoglutarate + L-isoleucine ⇌ 3-methyl-2-oxopentanoate + L-glutamate | cytosol | 2.6.1.42 | 1265634.3.4637_18.peg | -
2-oxoisovalerate dehydrogenase (acylating; 3-methyl-2-oxopentanoate) | 3-methyl-2-oxopentanoate + CoA + NAD+ → 2-methylbutanoyl-CoA(4-) + CO2 + NADH | cytosol | 1.2.1.25 | - | -
(S)-2-methylbutanoyl-CoA:oxygen 2,3-oxidoreductase | 2 2-methylbutanoyl-CoA(4-) + O2 → 2 2-methylcrotonoyl-CoA(4-) + 2 H2O | cytosol | 1.3.8.1 | SA66_RS17935 | -
Leucine Transaminase | 2-Oxoglutarate + L-leucine ⇌ 4-methyl-2-oxopentanoate + L-glutamate | cytosol | 2.6.1.42, 2.6.1.6, 2.6.1.67 | 1265634.3.4637_18.peg | -
2-oxoisovalerate dehydrogenase (acylating; 4-methyl-2-oxopentaoate) | 4-methyl-2-oxopentanoate + CoA + NAD+ ⇌ CO2 + Isovaleryl-CoA + NADH | cytosol | 1.2.1.25 | - | -
3 hydroxyisobutyrate dehydrogenase | 3-hydroxy-2-methylpropanoate + NAD+ → 2-methyl-3-oxopropanoate + H+ + NADH | cytosol | 1.1.1.31 | SA66_RS22050 or SA66_RS06875 | -
methylmalonate-semialdehyde dehydrogenase | 2-methyl-3-oxopropanoate + CoA + NAD+ → CO2 + NADH + Propanoyl-CoA | cytosol | 1.2.1.27 | SA66_RS21360 | -
(2R,3S)-3-methylmalate:NAD+ oxidoreductase | D-erythro-3-Methylmalate + NAD+ → 2-Oxobutanoate + CO2 + NADH | cytosol | - | 1265634.3.548.peg | -
(S)-2-Aceto-2-hydroxybutanoate pyruvate-lyase (carboxylating) | 2-Oxobutanoate + Hydroxy ethyl Thiamin diphosphate ⇌ (S)-2-Aceto-2-hydroxybutanoate + Thiamine diphosphate | cytosol | 2.2.1.6 | 1265634.3.3324_7.peg or 1265634.3.3325_6.peg or 1265634.3.4638_7.peg or 1265634.3.4639_6.peg or 1265634.3.551_6.peg or 1265634.3.552_7.peg | -
(S)-2-Aceto-2-hydroxybutanoate isomerase | (S)-2-Aceto-2-hydroxybutanoate ⇌ (R)-3-Hydroxy-3-methyl-2-oxopentanoate | cytosol | 1.1.1.86, 5.4.99.3 | (WP_000024941.1 or SA66_RS22415) or (WP_000024941.1 or SA66_RS22415) | -
(R)-2,3-Dihydroxy-3-methylpentanoate:NADP+ oxidoreductase | (R)-2,3-Dihydroxy-3-methylpentanoate + NADP+ ⇌ (R)-3-Hydroxy-3-methyl-2-oxopentanoate + H+ + NADPH | cytosol | 1.1.1.86 | (SA66_RS22415 or WP_000024941.1) or (WP_000024941.1 or SA66_RS22415) | -
ketol-acid reductoisomerase (2-Acetolactate) | (S)-2-Aceto-2-hydroxybutanoate + H+ + NADPH ⇌ (R)-2,3-Dihydroxy-3-methylpentanoate + NADP+ | cytosol | 1.1.1.86 | 1265634.3.4631.peg | -
Dihydroxy-acid dehydratase (2,3-dihydroxy-3-methylpentanoate) | (R)-2,3-Dihydroxy-3-methylpentanoate → 3-methyl-2-oxopentanoate + H2O | cytosol | 4.2.1.9 | 1265634.3.4636.peg | -
pyruvatethiamin diphosphate acetaldehydetransferase | H+ + Pyruvate + Thiamine diphosphate → CO2 + Hydroxy ethyl Thiamin diphosphate | cytosol | 2.2.1.6 | SA66_RS06965 or ((SA66_RS16110 or WP_001563086.1 or SA66_RS22450 or SA66_RS02720) and (SA66_RS02715 or SA66_RS22455 or SA66_RS16115)) or SA66_RS02905 or WP_000168438.1 or SA66_RS06965 | -
2-Acetolactate pyruvate-lyase (carboxylating) | (S)-2-Acetolactate + Thiamine diphosphate ⇌ Hydroxy ethyl Thiamin diphosphate + Pyruvate | cytosol | 2.2.1.6 | 1265634.3.3324_7.peg or 1265634.3.3325_6.peg or 1265634.3.4638_7.peg or 1265634.3.4639_6.peg or 1265634.3.551_6.peg or 1265634.3.552_7.peg | -
acetolactate synthase | H+ + 2 Pyruvate → (S)-2-Acetolactate + CO2 | cytosol | 2.2.1.6 | WP_000168438.1 | -
(S)-2-Acetolactate isomerase | (S)-2-Acetolactate ⇌ 2-Oxo-3-hydroxyisovalerate | cytosol | 5.4.99.3, 1.1.1.86 | 1265634.3.4631.peg | -
ketol-acid reductoisomerase (2,3-dihydroxy-3-methylbutanoate) | (R)-2,3-Dihydroxy-3-methylbutanoate + NADP+ ⇌ 2-Oxo-3-hydroxyisovalerate + H+ + NADPH | cytosol | 1.1.1.86 | 1265634.3.4631.peg | -
ketol-acid reductoisomerase (2,3-dihydroxy-3-methylbutanoate) | (R)-2,3-Dihydroxy-3-methylbutanoate + NADP+ ⇌ (S)-2-Acetolactate + H+ + NADPH | cytosol | 1.1.1.86 | 1265634.3.4631.peg | -
Lipoamide synthase | S-Acetyldihydrolipoamide + Thiamine diphosphate → Hydroxy ethyl Thiamin diphosphate + lipoamide | cytosol | 1.2.4.1 | SA66_RS02905 | -
3-isopropylmalate dehydrogenase (EC 1.1.1.85) | 3-Carboxy-2-hydroxy-4-methylpentanoate + NAD+ ⇌ 3-Carboxy-4-methyl-2-oxopentanoate + H+ + NADH | cytosol | 1.1.1.85 | 1265634.3.548.peg | -
2-Oxo-4-methyl-3-carboxypentanoate decarboxylation | 3-Carboxy-4-methyl-2-oxopentanoate + H+ → 4-methyl-2-oxopentanoate + CO2 | cytosol | 1.1.1.85 | - | -
3-isopropylmalate dehydratase | 3-Carboxy-2-hydroxy-4-methylpentanoate ⇌ 2-Isopropylmaleate + H2O | cytosol | 4.2.1.33 | 1265634.3.2195_16.peg or 1265634.3.2196_15.peg or 1265634.3.546_16.peg or 1265634.3.547_15.peg | -
2-isopropylmalate hydratase | 2-Isopropylmaleate + H2O ⇌ 3-Carboxy-3-hydroxy-4-methylpentanoate | cytosol | 4.2.1.33 | 1265634.3.2195_16.peg or 1265634.3.2196_15.peg or 1265634.3.546_16.peg or 1265634.3.547_15.peg | -
2-Methylacetyl-CoA thiolase | 2-methylacetoacetyl-CoA(4-) + CoA → Acetyl-CoA + Propanoyl-CoA | cytosol | 2.3.1.16 | WP_000438781.1 or WP_001248128.1 or SA66_RS06880 or SA66_RS22055 | -
(2R,3S)-2-methylmalyl-CoA hydro-lyase (2-methylfumaryl-CoA-forming) | L-erythro-3-Methylmalyl-CoA ⇌ H2O + H+ + Mesaconyl-CoA | cytosol | - | SA66_RS06875 or SA66_RS22050 | -
methylmalonate-semialdehyde dehydrogenase (propanol) | CoA + NAD+ + Propanal → H+ + NADH + Propanoyl-CoA | cytosol | 1.2.1.27 | SA66_RS12715 | -
methylmalonate-semialdehyde dehydrogenase (malonic semialdehyde) | CoA + 3-oxopropanoate + NAD+ → Acetyl-CoA + CO2 + NADH | cytosol | 1.2.1.27 | SA66_RS21360 | -
L-Valine carboxy-lyase | H+ + L-valine ⇌ CO2 + Isobutylamine | cytosol | - | WP_000992186.1 | -

Genes: SA66_RS22415, WP_000024941.1, 1265634.3.549.peg, 1265634.3.3324_7.peg, 1265634.3.3325_6.peg, 1265634.3.4638_7.peg, 1265634.3.4639_6.peg, 1265634.3.551_6.peg, 1265634.3.552_7.peg, WP_000168438.1, SA66_RS06965, SA66_RS16110, WP_001563086.1, SA66_RS22450, SA66_RS02720, SA66_RS02715, SA66_RS22455, SA66_RS16115, SA66_RS02905, SA66_RS17935, 1265634.3.4631.peg, SA66_RS04495, 1265634.3.4636.peg, SA66_RS22050, SA66_RS06875, 1265634.3.4637_18.peg, 1265634.3.548.peg, 1265634.3.2195_16.peg, 1265634.3.2196_15.peg, 1265634.3.546_16.peg, 1265634.3.547_15.peg, WP_000438781.1, WP_001248128.1, SA66_RS06880, SA66_RS22055, SA66_RS21360, SA66_RS12715, WP_000992186.1, 1265634.3.2992.peg

Subsystem: Valine, leucine, and isoleucine metabolism